Pantothenate and CoA biosynthesis in Gardnerella vaginalis
Subsystem of 2702.466 (emmamglass/bacterialvaginosis_interactions), a genome-scale metabolic model of Gardnerella vaginalis. It holds 6 reactions and 3 genes.
The model file names no subsystems; reactions are grouped by the subsystem or pathway that their identifiers have in BiGG, VMH, KEGG or MetaCyc, so a group may be only a fragment of its pathway.
The model names genes by KEGG entries, such as gvh:HMPREF9231_0649. These are probably homologs, not this organism's own genes.

- Pantetheine + ATP <-> Phosphopantetheine + ADP + H+ in the cytosol. ATP:pantothenate 4'-phosphotransferase (EC 2.7.1.33, 2.7.1.34), encoded by gvh:HMPREF9231_0649.
- N-Pantothenoylcysteine + ATP <-> (R)-4'-Phosphopantothenoyl-L-cysteine + ADP + H+ in the cytosol. ATP:pantothenate 4'-phosphotransferase (EC 2.7.1.33), encoded by gvh:HMPREF9231_0649.
- apo-ACP + CoA <-> ACP + Adenosine 3-5-bisphosphate in the cytosol. CoA:apo-[acyl-carrier-protein] pantetheinephosphotransferase (EC 2.7.8.-, 2.7.8.7), encoded by gvg:HMPREF0421_21225.
- 2 Pyruvate + H+ -> ALCTT + CO2 in the cytosol. Acetolactate Synthase (EC 2.2.1.6), encoded by gvg:HMPREF0421_20896.
- H2O + Pantetheine <-> Cysteamine + PAN in the cytosol. (R)-pantetheine amidohydrolase (EC 3.5.1.92), no gene assigned.
- PAN + ATP <-> 4-phosphopantothenate + ADP + H+ in the cytosol. ATP:pantothenate 4'-phosphotransferase (EC 2.7.1.33), encoded by gvh:HMPREF9231_0649.

Genes: gvh:HMPREF9231_0649, gvg:HMPREF0421_21225, gvg:HMPREF0421_20896